Glycine, serine and threonine metabolism in [Clostridium] sp. CAG:245 & CIM:MAG 941 (metagenomic species pangenome msp_0546)
Subsystem of Gut microbiome atlas model msp_0546, a genome-scale metabolic model of [Clostridium] sp. CAG:245 & CIM:MAG 941 (metagenomic species pangenome msp_0546). It holds 10 reactions.
The model file names no subsystems; reactions are grouped by the subsystem or pathway that their identifiers have in BiGG, VMH, KEGG or MetaCyc, so a group may be only a fragment of its pathway.

1. Glycine:2-oxoglutarate aminotransferase (rxn00275), EC 2.6.1.4
   2-Oxoglutarate + Glycine <=> L-Glutamate + Glyoxalate  (cytosol)

2. ATP:L-aspartate 4-phosphotransferase (rxn00337), EC 2.7.2.4
   ATP + L-Aspartate + H+ <=> ADP + 4-Phospho-L-aspartate  (cytosol)

3. L-Aspartate-4-semialdehyde:NADP+ oxidoreductase (phosphorylating) (rxn01643), EC 1.2.1.11
   NADP + Phosphate + L-Aspartate4-semialdehyde <=> NADPH + 4-Phospho-L-aspartate  (cytosol)

4. L-Cystathionine Lysteine-lyase (deaminating) (rxn00742), EC 4.4.1.1
   H2O + Cystathionine <=> NH3 + L-Cysteine + 2-Oxobutyrate  (cytosol)

5. O-Phospho-L-homoserine phospho-lyase (adding water) (rxn01069), EC 4.2.3.1, 4.2.99.2
   H2O + O-Phospho-L-homoserine => Phosphate + H+ + L-Threonine  (cytosol)

6. L-2,4-diaminobutanoate carboxy-lyase (rxn07465), EC 4.1.1.86
   H+ + L-2,4-Diaminobutyrate => CO2 + 1,3-Propanediamine  (cytosol)

7. 5,10-Methylenetetrahydrofolate:glycine hydroxymethyltransferase (rxn00692), EC 2.1.2.1
   H2O + Glycine + 5-10-Methylenetetrahydrofolate <=> L-Serine + Tetrahydrofolate  (cytosol)

8. L-Serine hydro-lyase (adding indoleglycerol-phosphate) (rxn01964), EC 4.2.1.20
   L-Serine + Indoleglycerol phosphate => H2O + L-Tryptophan + Glyceraldehyde3-phosphate  (cytosol)

9. S-aminomethyldihydrolipoylprotein:(6S)-tetrahydrofolate (rxn06600), EC 2.1.2.10
   Tetrahydrofolate + S-Aminomethyldihydrolipoylprotein <=> NH3 + 5-10-Methylenetetrahydrofolate + Dihydrolipolprotein  (cytosol)

10. dihydrolipoylprotein:NAD+ oxidoreductase (rxn06493), EC 1.8.1.4
   NAD + Dihydrolipolprotein <=> NADH + H+ + Lipoylprotein  (cytosol)